# Quorum sensing - Lysinibacillus sp. CD3-6
KEGG pathway lyc02024
Organism: Lysinibacillus sp. CD3-6 (Prokaryotes > Bacteria > Bacilli > Lysinibacillus)
Derived from the reference map by orthology, which does not show that the pathway is active here.
Class: Cellular Processes > Cellular community - prokaryotes

Quorum sensing (QS) is a regulatory system that allows bacteria to share information about cell density and adjust gene expression accordingly. All QS bacteria produce and release chemical signal molecules called autoinducers (AIs) that increase in concentration as a function of cell density. The most commonly studied AIs belong to one of the following three categories: acylated homoserine lactones, also referred to as AI-1, used by Gram-negative bacteria; peptide signals, used by Gram-positive bacteria; and AI-2, used by both Gram-negative and Gram-positive bacteria. QS can be divided into at least 4 steps: production of AIs by the bacterial cell; release of AIs, either actively or passively, into the surrounding environment; recognition of AIs by specific receptors; and leading to changes in gene regulation once they exceed a threshold concentration. The processes controlled by QS include virulence, competence, conjugation, antibiotic production, motility, sporulation, and biofilm formation.

Interactions and regulation (reference wiring, genes placed by orthology)
Key: -> activation, -| inhibition, => induced expression, =| repressed expression, --- binding, -+- dissociation, ..> indirect effect, -/- lost interaction, ... state change.
FH508_0006685 [luxS] is linked to R-THMF (relation type not given)
comX is linked to FH508_0012625 [comP]/FH508_0021960 [comP] via ComX pheromone
FH508_0012625 [comP]/FH508_0021960 [comP] -> FH508_0009780 [comA] group (FH508_0009780 [comA], FH508_0010610 [comA], FH508_0012630 [comA], FH508_0021955 [comA]) (phosphorylation)
FH508_0002590 [spo0F] -> spo0A (phosphorylation)
FH508_0016775 [spo0B] -> spo0A (phosphorylation)

Genes
FH508_0006685: S-ribosylhomocysteine lyase [K07173; EC 4.4.1.21]
hfq (FH508_0006035): RNA chaperone Hfq [K03666]
trpE (FH508_0015575): anthranilate synthase component I [K01657; EC 4.1.3.27]
FH508_0015570: aminodeoxychorismate/anthranilate synthase component II [K01658; EC 4.1.3.27]
FH508_0015860: response regulator transcription factor [K07667]
FH508_0005955: ABC transporter substrate-binding protein [K02055]
FH508_0005970: ABC transporter permease subunit [K02053]
FH508_0005965: ABC transporter permease subunit [K02054]
FH508_0005975: ABC transporter ATP-binding protein [K02052]
FH508_0023275: ABC transporter substrate-binding protein [K01999]
FH508_0011315: branched-chain amino acid ABC transporter permease [K01997]
FH508_0023270: branched-chain amino acid ABC transporter permease [K01997]
FH508_0011320: branched-chain amino acid ABC transporter permease [K01998]
FH508_0023265: branched-chain amino acid ABC transporter permease [K01998]
FH508_0011305: ABC transporter ATP-binding protein [K01995]
FH508_0023260: ABC transporter ATP-binding protein [K01995]
FH508_0011310: ABC transporter ATP-binding protein [K01996]
FH508_0023255: ABC transporter ATP-binding protein [K01996]
FH508_0014160: N-acyl homoserine lactonase family protein [K13075; EC 3.1.1.81]
FH508_0017645: AMP-binding protein [K01897; EC 6.2.1.3]
FH508_0020040: fatty acid--CoA ligase family protein [K01897; EC 6.2.1.3]
FH508_0020840: long-chain fatty acid--CoA ligase [K01897; EC 6.2.1.3]
FH508_0022105: AMP-binding protein [K01897; EC 6.2.1.3]
FH508_0007115: GTP cyclohydrolase II [K01497; EC 3.5.4.25]
ribD (FH508_0007120): bifunctional diaminohydroxyphosphoribosylaminopyrimidine deaminase/5-amino-6-(5-phosphoribosylamino)uracil reductase RibD [K11752; EC 3.5.4.26, 1.1.1.193]
FH508_0005155: peptide ABC transporter substrate-binding protein [K15580]
FH508_0010045: peptide ABC transporter substrate-binding protein [K15580]
FH508_0005150: ABC transporter permease [K15581]
FH508_0010050: ABC transporter permease [K15581]
FH508_0005145: ABC transporter permease [K15582]
FH508_0010055: ABC transporter permease [K15582]
FH508_0005140: ABC transporter ATP-binding protein [K15583]
FH508_0010060: ABC transporter ATP-binding protein [K15583]
FH508_0005135: ATP-binding cassette domain-containing protein [K10823]
FH508_0010065: ATP-binding cassette domain-containing protein [K10823]
FH508_0005090: ABC transporter substrate-binding protein [K02035]
FH508_0005125: oligopeptide ABC transporter substrate-binding protein [K02035]
FH508_0005130: oligopeptide ABC transporter substrate-binding protein [K02035]
FH508_0009495: ABC transporter substrate-binding protein [K02035]
FH508_0012535: ABC transporter substrate-binding protein [K02035]
FH508_0017040: ABC transporter substrate-binding protein [K02035]
FH508_0018415: glutathione ABC transporter substrate-binding protein [K02035]
FH508_0020620: ABC transporter substrate-binding protein [K02035]
FH508_0005095: ABC transporter permease [K02033]
FH508_0005115: ABC transporter permease [K02033]
FH508_0009500: ABC transporter permease [K02033]
FH508_0009710: ABC transporter permease [K02033]
FH508_0012530: ABC transporter permease [K02033]
FH508_0017050: ABC transporter permease [K02033]
FH508_0018425: ABC transporter permease [K02033]
FH508_0020615: ABC transporter permease [K02033]
FH508_0005100: ABC transporter permease [K02034]
FH508_0005120: ABC transporter permease [K02034]
FH508_0009505: ABC transporter permease [K02034]
FH508_0009715: ABC transporter permease [K02034]
FH508_0012525: ABC transporter permease [K02034]
FH508_0017045: ABC transporter permease [K02034]
FH508_0018420: ABC transporter permease [K02034]
FH508_0020610: ABC transporter permease [K02034]
FH508_0002245: ABC transporter ATP-binding protein [K02031]
FH508_0005080: ABC transporter ATP-binding protein [K02031]
FH508_0005105: ABC transporter ATP-binding protein [K02031]
FH508_0009480: ABC transporter ATP-binding protein [K02031]
FH508_0009700: ABC transporter ATP-binding protein [K02031]
FH508_0012520: ABC transporter ATP-binding protein [K02031]
FH508_0017055: ABC transporter ATP-binding protein [K02031]
FH508_0018430: ABC transporter ATP-binding protein [K02031]
FH508_0020630: ABC transporter ATP-binding protein [K02031]
FH508_0002250: dipeptide ABC transporter ATP-binding protein [K02032]
FH508_0005085: dipeptide ABC transporter ATP-binding protein [K02032]
FH508_0005110: ATP-binding cassette domain-containing protein [K02032]
FH508_0009485: dipeptide ABC transporter ATP-binding protein [K02032]
FH508_0009705: ATP-binding cassette domain-containing protein [K02032]
FH508_0018435: dipeptide ABC transporter ATP-binding protein [K02032]
FH508_0020625: dipeptide ABC transporter ATP-binding protein [K02032]
yidC (FH508_0021790): membrane protein insertase YidC [K03217]
yidC (FH508_0023950): membrane protein insertase YidC [K03217]
comX (FH508_0021965): competence pheromone ComX [K02253]
FH508_0006450: polyprenyl synthetase family protein [K02251]
FH508_0021970: polyprenyl synthetase family protein [K02251]
FH508_0012625: sensor histidine kinase [K07680; EC 2.7.13.3]
FH508_0021960: histidine kinase [K07680; EC 2.7.13.3]
FH508_0009780: response regulator transcription factor [K07691]
FH508_0010610: response regulator transcription factor [K07691]
FH508_0012630: response regulator transcription factor [K07691]
FH508_0021955: response regulator transcription factor [K07691]
FH508_0003335: competence protein ComK [K02250]
FH508_0003350: competence protein ComK [K02250]
secDF (FH508_0016695): protein translocase subunit SecDF [K12257]
secE (FH508_0023100): preprotein translocase subunit SecE [K03073]
secG (FH508_0019845): preprotein translocase subunit SecG [K03075]
secY (FH508_0022900): preprotein translocase subunit SecY [K03076]
yajC (FH508_0016715): preprotein translocase subunit YajC [K03210]
secA2 (FH508_0003135): accessory Sec system translocase SecA2 [K03070; EC 7.4.2.8]
secA (FH508_0003330): preprotein translocase subunit SecA [K03070; EC 7.4.2.8]
ftsY (FH508_0005340): signal recognition particle-docking protein FtsY [K03110]
ffh (FH508_0005350): signal recognition particle protein [K03106; EC 3.6.5.4]
FH508_0003160: response regulator transcription factor [K07692]
FH508_0002590: response regulator [K02490]
FH508_0016775: Spo0B domain-containing protein [K06375; EC 2.7.-.-]
spo0A (FH508_0014755): sporulation transcription factor Spo0A [K07699]
